ROS detoxification in Staphylococcus aureus subsp aureus USA300 TCH959
Subsystem of AGORA2 Staphylococcus aureus subsp aureus USA300 TCH959, a genome-scale metabolic model of Staphylococcus aureus subsp aureus USA300 TCH959, version 2.01. It holds 3 reactions and 8 genes.

1. Superoxide Dismutase (SPODM), EC 1.15.1.1
   2 H+ + 2 superoxide -> Hydrogen peroxide + O2  (cytosol)
   Genes: (HMPREF0776_RS10525 or HMPREF0776_RS05520) or (HMPREF0776_RS10525 or HMPREF0776_RS05520)

2. hydrogen peroxide reductase (thioredoxin) (THIORDXi), EC 1.11.1.7
   Hydrogen peroxide + Reduced thioredoxin -> 2 H2O + Oxidized thioredoxin  (cytosol)
   Genes: HMPREF0776_RS01660 or HMPREF0776_RS03250 or HMPREF0776_RS09170 or HMPREF0776_RS01695 or HMPREF0776_RS12705

3. Hydrogen-Peroxide:Hydrogen-Peroxide Oxidoreductase Ec:1.11.1.6 (r0010)
   2 Hydrogen peroxide -> 2 H2O + O2  (cytosol)
   Genes: HMPREF0776_RS04310

Genes: HMPREF0776_RS10525, HMPREF0776_RS05520, HMPREF0776_RS01660, HMPREF0776_RS03250, HMPREF0776_RS09170, HMPREF0776_RS01695, HMPREF0776_RS12705, HMPREF0776_RS04310